One subsystem of Microcystis_aeruginosa_SPC_777_net_KBase_model (jackmeersman/ComputationalBiologyResearch), a genome-scale metabolic model of Microcystis aeruginosa: 3 reactions and 1 gene.
The model file names no subsystems; reactions are grouped by the subsystem or pathway that their identifiers have in BiGG, VMH, KEGG or MetaCyc, so a group may be only a fragment of its pathway.

1. rxn07875, EC 1.2.1.-, 1.2.1.86
   H2O + NAD + Geranial <=> NADH + 2 H+ + Geranic acid  (cytosol_0)
   Genes: kb|g.32213.CDS.3849

2. rxn07876, EC 1.2.1.-
   H2O + NAD + (R)-(+)-Citronellal <=> NADH + 2 H+ + Citronellate  (cytosol_0)
   Genes: kb|g.32213.CDS.3849

3. rxn07885, EC 1.2.1.-
   H2O + NAD + (S)-(-)-Citronellal <=> NADH + 2 H+ + Citronellate  (cytosol_0)
   Genes: kb|g.32213.CDS.3849

Subsystem: Geraniol degradation